359787.11 (emmamglass/PATHGENN): Reactions with no subsystem
Organism: Staphylococcus aureus subsp. aureus JH1
104 reactions and 128 genes.
Identifiers like aae:aq_1630 are KEGG genes, often of other species, which seem to stand in for this genome's matching genes.

reaction | equation | compartment | EC | gene rule | PMID
rxn32810_c: 3'(2'),5'-BISPHOSPHATE-NUCLEOTIDASE-RXN | Adenosine 3-5-bisphosphate + H2O => AMP + Phosphate | cytosol | 3.1.3.7 | aae:aq_1630 or dat:HRM2_10850 or sau:SA1526 or kst:KSMBR1_2007 | -
rxn15833_c: 2-dehydro-L-idonate:NADP+ 5-oxidoreductase | 2-Dehydro-D-galactonate + NADP <=> NADPH + 2,5-diketo-D-gluconate + H+ | cytosol | 1.1.1.274 | spri:SPRI_1275 or arm:ART_3754 or sav:SAV2200 | -
rxn15078_c: 6-Phospho-Beta-D-Glucosyl-(1->4)-D-Glucose 6-Phosphoglucohydrolase | cellobiose 6-phoshate + H2O <=> beta-D-Glucose + beta-D-Glucose 6-phosphate | cytosol | 3.2.1.86 | sau:SA0256 | -
rxn16221_c: CTP:tRNA cytidylyltransferase | tRNA with a 3' cytidine + CTP <=> tRNA with a 3' CC + PPi + H+ | cytosol | 2.7.7.72 | taci:TDSAC_1224 or sau:SA1290 or dak:DaAHT2_2074 | -
rxn16223_c: ATP:tRNA adenylyltransferase | tRNA with a 3' CC + ATP <=> tRNA with a 3' CCA end + PPi + H+ | cytosol | 2.7.7.72 | taci:TDSAC_1224 or sau:SA1290 or dak:DaAHT2_2074 | -
rxn02875_c: N-Acetylmuramoyl-Ala amidohydrolase | N-Acetylmuramoyl-Ala + H2O <=> N-Acetyl-D-muramoate + L-Alanine | cytosol | 3.5.1.28 | bcy:Bcer98_3449 or slg:SLGD_02235 or thl:TEH_17920 or bcx:BCA_2566 or seqo:SE1039_10170 or cdj:BFC22_03470 or sah:SaurJH1_1101 or sah:SaurJH1_0376 or lbh:Lbuc_1998 or spet:CEP67_11120 or dpm:FNV33_04275 or tpz:Tph_c18470 or sau:SA1458 or sagq:EP23_01240 or dfg:B0537_14065 | -
protein_rxn: Protein biosynthesis | 0.5 L-Alanine + 0.25 L-Arginine + 0.5 L-Asparagine + 0.5 L-Aspartate + 0.05 L-Cysteine + 0.25 L-Glutamine + 0.5 L-Glutamate + 0.5 Glycine + 0.05 L-Histidine + 0.5 L-Isoleucine + 0.5 L-Leucine + 0.5 L-Lysine + 0.25 L-Methionine + 0.5 L-Phenylalanine + 0.25 L-Proline + 0.5 L-Serine + 0.5 L-Threonine + 0.05 L-Tryptophan + 0.25 L-Tyrosine + 0.5 L-Valine + H2O + 20 ATP => Protein biosynthesis + 20 ADP + 20 Phosphate | cytosol | - | - | -
biomass_GmPos: Biomass Reaction | 0.4 Protein biosynthesis + 0.15 RNA transcription + 0.05 DNA replication + 0.05 Lipid + 0.2 Cell Wall polymer + 0.2 Cofactor Pool + 20 H2O + 20 ATP => Biomass + 20 ADP + 20 Phosphate | cytosol | - | - | -
rxn33241_c: O3-Acetyl-L-serine acetate-lyase (adding hydrogen sulfide) | H2S2O3 + O-Acetyl-L-serine + trdrd <=> Acetate + Sulfite + L-Cysteine + trdox + H+ | cytosol | 2.5.1.47, 2.5.1.49 | sah:SaurJH1_0548 or carc:NY10_1407 or sesp:BN6_39490 | -
rxn31408_c: Hydrogen Sulfide Nadp Oxidoreductase | 3 H2O + NADP + H2S <=> NADPH + 5 H+ + Sulfite | cytosol | - | saut:SAI1T1_2019580 or bmyc:DJ92_1849 | -
rxn32907_c: O-Succinylhomoserine (Thiol)-Lyase | L-Cysteine + O-Succinyl-L-homoserine => Cystathionine + Succinate + H+ | cytosol | 2.5.1.48 | sau:SA0347 | -
rxn09180_c: protoporphyrinogen oxidase (anaerobic) | 3 Fumarate + ProtoporphyrinogenIX <=> 3 Succinate + Protoporphyrin | cytosol | 1.3.3.4 | - | -
rxn20161_c: Malate Oxidase | O2 + L-Malate => H2O2 + Oxaloacetate | cytosol | 1.1.3.3 | sau:SA2400 or sau:SA2155 | -
rxn14173_c: Nitrite:(acceptor) oxidoreductase | 2 Cytochrome c3+ + H2O + Nitrite <=> 2 Cytochrome c2+ + Nitrate + 3 H+ | cytosol | 1.7.99.4 | sau:SA2182 or sau:SA2185 or sau:SA2184 or elp:P12B_c1661 | -
rxn16597_c: Nitrite:Nitrite Oxidoreductase | 3 Nitrite <=> H2O + H+ + Nitrate + 2 NO | cytosol | 1.7.6.1 | - | -
rxn03991_c: nitric oxide, NADPH2:oxygen oxidoreductase | NADPH + 2 O2 + 2 NO => NADP + H+ + 2 Nitrate | cytosol | 1.14.12.17 | - | -
rxn35355_c: Glucose 6-Phosphate Dehydrogenase (G6P-A) | NADP + 6-O-phosphonato-alpha-D-glucopyranose <=> NADPH + H+ + 6-phospho-D-glucono-1-5-lactone | cytosol | 1.1.1.49 | sah:SaurJH1_2809 or sau:SA1336 | -
rxn16581_c: GDP-mannose:D-Glc-beta-(1->4)-Glc-alpha-1-diphospho-ditrans,octacis-undecaprenol 3-alpha-mannosyltransferase | D-Glc-beta-(1->4)-Glc-alpha-1-diphospho-ditrans,octacis-undecaprenol + GDP-mannose <=> D-Man-alpha-(1->3)-D-Glc-beta-(1->4)-D-Glc-alpha-1-diphospho-ditrans,octacis-undecaprenol + GDP | cytosol | 2.4.1.252 | prd:F7984_04750 or fes:HER31_17020 | -
rxn32425_c: Cyanoglycoside glucohydrolase | Cyanoglycoside + H2O <=> Cyanohydrin + D-Glucose | cytosol | 3.2.1.21 | mfol:DXT68_14260 | -
rxn32956_c: 2-Propyn-1-al:NAD+ oxidoreductase | 2-Propyn-1-al + H2O + NAD <=> Propynoate + NADH + 2 H+ | cytosol | 1.2.1.3 | sau:SA0162 or sah:SaurJH1_2010 or sau:SA1924 | -
rxn35539_c: Dihydrolipoyllysine-Residue (2-Methylpropanoyl)Transferase, Isovaleryl-Coa Forming | S-(3-Methylbutanoyl)-dihydrolipoamide + CoA <=> Isovaleryl-CoA + Dihydrolipoamide | cytosol | 2.3.1.168 | sau:SA1346 | -
rxn35537_c: Dihydrolipoyllysine-Residue (2-Methylpropanoyl)Transferase, 2-Methylbutanoyl-Coa Forming | CoA + S-(2-Methylbutanoyl)-dihydrolipoamide <=> Dihydrolipoamide + 2-Methylbutyryl-CoA | cytosol | 2.3.1.168 | sau:SA1346 | -
rxn38078_c: Dihydrolipoamide Dehydrogenase | NAD + Dihydrolipoamide <=> NADH + H+ + Lipoamide | cytosol | 1.8.1.4 | sau:SA0946 or sau:SA1349 | -
rxn38276_c: PYRUVATEDECARB-RXN | Lipoamide + Pyruvate + H+ => S-Acetyldihydrolipoamide + CO2 | cytosol | 1.2.4.1 | sau:SA0943-1 or sau:SA0944 | -
rxn30541_c: 3-Methyl-2-Oxobutanoate:Lipoamide Oxidoreductase(Decarboxylating And Acceptor-2-Methylpropanoylating) | 3-Methyl-2-oxobutanoate + H+ + Lipoamide => S-(2-Methylpropionyl)-dihydrolipoamide + CO2 | cytosol | 1.2.4.4 | sah:SaurJH1_1608 or sta:STHERM_c19760 or sau:SA1348 | -
rxn31250_c: 2-oxoisovalerate dehydrogenase, putative / 3-methyl-2-oxobutanoate dehydrogenase, putative / branched-chain alpha-keto acid dehydrogenase E1 alpha subunit, putative | 2-Oxo-3-methylvalerate + H+ + Lipoamide <=> S-(2-Methylbutanoyl)-dihydrolipoamide + CO2 | cytosol | 1.2.4.4 | sah:SaurJH1_1608 or sta:STHERM_c19760 or sau:SA1348 | -
rxn11684_c: Farnesyl-Diphosphate:Farnesyl-Diphosphate Farnesyltransferase (4,4'-Diapophytoene Forming) | 2 Farnesyldiphosphate => Dehydrosqualene + 2 PPi + 2 H+ | cytosol | 2.5.1.96 | sah:SaurJH1_2638 | -
rxn06429_c: NADH:(quinone-acceptor) oxidoreductase | Vitamin K + NADH + H+ <=> Reduced Vitamin K + NAD | cytosol | 1.6.5.2 | swa:A284_10550 or mii:BTJ40_11310 or bmyo:BG05_2706 or pdh:B9T62_06150 | -
rxn34626_c: (S)-2-Acetolactate pyruvate-lyase (carboxylating) | Pyruvate + 2-Hydroxyethyl-ThPP <=> (2S)-2-hydroxy-2-methyl-3-oxobutanoate + TPP | cytosol | 2.2.1.6 | sau:SA1859 or sau:SA1860 or sau:SA2008 | -
rxn31792_c: (S)-2-Aceto-2-hydroxybutanoate pyruvate-lyase (carboxylating) | 2-Oxobutyrate + 2-Hydroxyethyl-ThPP <=> 2-Aceto-2-hydroxybutanoate + TPP | cytosol | 2.2.1.6 | sau:SA1859 or sau:SA1860 or sau:SA2008 | -
rxn33391_c: 2-Acetolactate pyruvate-lyase (carboxylating) | Pyruvate + 2-Hydroxyethyl-ThPP <=> TPP + ALCTT | cytosol | 2.2.1.6 | sau:SA1859 or sau:SA1860 or sau:SA2008 | -
rxn15882_c: ATP:N-acetyl-D-glucosamine 1-phosphotransferase | N-Acetyl-beta-D-glucosamine + ATP <=> 2-acetamido-2-deoxy-1-O-phosphonato-alpha-D-glucopyranose + ADP + H+ | cytosol | 2.7.1.162 | pmz:HMPREF0659_A5818 or metg:HT051_00430 | -
rxn03372_c: ATP:adenylylsulfate 3'-phosphotransferase | Adenylylselenate + ATP <=> 3'-Phosphoadenylylselenate + ADP + H+ | cytosol | 2.7.1.25 | aoz:HUE56_19560 or pmob:HG718_01310 or gur:Gura_3828 or bju:BJ6T_83700 or pcay:FRD00_13355 | -
rxn16520_c: UDP-N-acetyl-D-glucosamine:protein-O-beta-N-acetyl-D-glucosaminyl transferase | [Protein]-L-serine + UDP-N-acetylglucosamine <=> [Protein]-3-O-(N-acetyl-D-glucosaminyl)-L-serine + UDP | cytosol | 2.4.1.255 | dfs:HGD76_03640 or cyc:PCC7424_2942 | -
rxn33497_c: Fructokinase | ATP + D-Fructose <=> ADP + H+ + D-fructose-6-phosphate | cytosol | 2.7.1.1, 2.7.1.4 | sau:SA1845 | -
rxn03272_c: 4-Carboxy-4-hydroxy-2-oxoadipate hydro-lyase | 4-Carboxy-4-hydroxy-2-oxoadipate <=> 4-Carboxy-2-oxo-3-hexenedioate + H2O | cytosol | 4.2.1.80 | ebw:BWG_0239 | -
rxn03282_c: rxn03282 | 5beta-Cholestane-3alpha,7alpha,26-triol + NAD <=> NADH + H+ + 3alpha,7alpha-Dihydroxy-5beta-cholestan-26-al | cytosol | 1.1.1.1 | reh:H16_B1699 or bals:HWV54_06770 | -
rxn33557_c: 3alpha,7alpha-Dihydroxy-5beta-cholestan-26-al:NAD+ oxidoreductase | 3alpha,7alpha-Dihydroxy-5beta-cholestan-26-al + H2O + NAD <=> 3alpha,7alpha-Dihydroxy-5beta-cholestanate + NADH + 2 H+ | cytosol | 1.2.1.3 | sau:SA0162 or sah:SaurJH1_2010 or sau:SA1924 | -
rxn26310_c: Pled | 2 GTP <=> cdiGMP + 2 PPi + 2 H+ | cytosol | 2.7.7.65 | apai:APAC_0499 or wen:wHa_01880 or mhor:MSHOH_2111 or mev:Metev_1159 or rir:BN877_I1276 or awa:AA650_14330 or gtl:EP073_00665 or hmr:Hipma_0333 or tjr:TherJR_1765 or cad:Curi_c28900 or emt:CPZ25_011810 | -
rxn31397_c: Methanol Hydrogen Peroxide Oxidoreductase | Methanol + H2O2 => 2 H2O + Formaldehyde | cytosol | 1.11.1.21, 1.11.1.6, 1.11.1.7 | sau:SA1170 or rsa:RSal33209_0845 | -
rxn14132_c: [enzyme]-S-sulfanylcysteine:tRNA-uridine sulfurtransferase(ATP-hydrolysing) | tRNA uridine + C15812 + ATP <=> tRNA containing s2U + C15811 + PPi + AMP | cytosol | 2.8.1.4 | fph:Fphi_1863 or sau:SA1449 | -
rxn31476_c: R05617_c | 14 Farnesylfarnesylgeraniol + 37 1-4-Dihydroxy-2-naphthoate <=> 27 CO2 + 14 PPi + 135 H+ + 47 2dmmq7 | cytosol | - | sau:SA0894 | -
rxn06522_c: Monocarboxylic acid amide amidohydrolase | Monocarboxylic acid amide + H2O <=> NH3 + Carboxylic acid | cytosol | 3.5.1.4 | lagg:B0E33_10030 or vei:Veis_0353 | -
rxn16334_c: menaquinol:O2 oxidoreductase (H+-transporting) | O2 + 2 Menaquinol <=> 2 H2O + 2 mql7 | cytosol | 1.10.3.12 | sau:SA0911 or sau:SA0913 or sac:SACOL1067 or sau:SA0912 | -
rxn06485_c: tRNA-guanine:queuine tRNA-ribosyltransferase | Base Q + tRNA guanine <=> tRNA queuine + Guanine | cytosol | 2.4.2.29 | sau:SA1465 or psf:PSE_3210 | -
rxn11663_c: 4-(phosphonooxy)threonine:NAD oxidoreductase | NAD + 4-(Phosphonooxy)-threonine => NADH + CO2 + 3-Amino-2-oxopropyl phosphate | cytosol | 1.1.1.262 | rhj:HZY79_12550 | -
rxn35518_c: Aconitate Hydratase, Glyoxysome | Citrate <=> Isocitrate | cytosol | 4.2.1.3 | sau:SA1184 | -
rxn32605_c: dTDPglucose 4-epimerase | dTDPglucose <=> dTDP-galactose | cytosol | 5.1.3.2 | dtm:BJL86_2650 or baco:OXB_0094 or sau:SA0123 or puv:PUV_23990 or nid:NPIRD3C_0021 or sau:SA0157 | -
rxn01684_c: Purine-Nucleoside:Phosphate Ribosyltransferase | Purine + Ribose 1-phosphate => Nebularine + Phosphate | cytosol | 2.4.2.1 | sau:SA1940 or sau:SA0131 | -
rxn37889_c: 1.3.1.10-RXN | Acyl-[acyl-carrier protein] + NADP <=> trans-2,3-Dehydroacyl-[acyl-carrier protein] + NADPH + H+ | cytosol | 1.3.1.10, 1.3.1.104, 1.3.1.39 | sau:SA0869 | -
rxn28381_c: Histidinol dehydrogenase | H2O + 2 NAD + L-Histidinol <=> 2 NADH + 3 H+ + L-Histidine | cytosol | 1.1.1.23 | sau:SA2470 | -
rxn16485_c: UDP-glucose:ditrans,octacis-undecaprenyl-phosphate glucose phosphotransferase | (2Z,6Z,10Z,14Z,18Z,22Z,26Z,30Z,34E,38E)-3,7,11,15,19,23,27,31,35,39,43-undecamethyltetratetraconta-2,6,10,14,18,22,26,30,34,38,42-undecaen-1-yl phosphate + UDP-glucose <=> alpha-D-Glucopyranosyl-diphospho-ditrans,octacis-undecaprenol + UMP | cytosol | 2.7.8.31 | pbor:BSF38_00473 or bfs:BF9343_2695 | -
rxn06817_c: (5-L-Glutamyl)-Peptide:Se-Methylselenocysteine 5-Glutamyltransferase | Se-Methylselenocysteine + (5-L-Glutamyl)-peptide <=> 5-L-Glutamyl-Se-methylselenocysteine + Peptide | cytosol | 2.3.2.2 | sau:SA0202 | -
rxn31675_c: gamma-glutamyltranspeptidase family protein | Leukotriene C4 + H2O <=> LTD4 + 2-Aminoglutaric acid | cytosol | 2.3.2.2 | sau:SA0202 | -
rxn31443_c: Gamma Glutamyl Beta Aminopropiononitrile Amidohydrolase | 2-Aminoglutaric acid + H+ + L-3-Cyanoalanine => gamma-Glutamyl-3-aminopropiononitrile + H2O + CO2 | cytosol | - | sau:SA0202 | -
rxn31312_c: 2-oxoglutarate synthase | CO2 + H+ + Succinyl-CoA + Reducedferredoxin <=> CoA + 2-Oxoglutarate + Oxidizedferredoxin | cytosol | 1.2.7.3 | sau:SA1132 or sau:SA1131 | -
rxn03264_c: Atp:L-Selenomethione S-Adenosyltransferase | H2O + ATP + Selenomethionine <=> Se-Adenosylselenomethionine + Phosphate + PPi + H+ | cytosol | 2.5.1.6 | sau:SA1608 | -
rxn14399_c: N-acyl-L-homoserine-lactone lactonohydrolase | N-Acyl-L-homoserine lactone + H2O <=> N-Acyl-L-homoserine + H+ | cytosol | 3.1.1.81 | aprs:BI364_15345 | -
rxn31528_c: Protein N6 Octanoyl Lysine Sulfur Sulfurtransferase | Protein N6-(octanoyl)lysine + S-Adenosyl-L-methionine + 2 S <=> L-Methionine + H+ + 5'-Deoxyadenosine + Protein N6-(lipoyl)lysine | cytosol | - | sau:SA0785 | -
rxn34789_c: glutathione-disulfide reductase | NADH + H+ + Oxidized glutathione <=> NAD + 2 GSH | cytosol | 1.8.1.7 | llm:llmg_2331 | -
rxn34191_c: Acylphosphatase | H2O + 1,3-Bisphospho-D-glycerate => Phosphate + H+ + 3-Phosphoglycerate | cytosol | 3.6.1.7 | sau:SA1236 | -
rxn16536_c: 4,4'-Diapophytoene:Fad Oxidoreductase | (4E,6E,8E,10E,12E,14E,16E,18E,20E)-2,6,10,15,19,23-hexamethyltetracosa-2,4,6,8,10,12,14,16,18,20,22-undecaene + 4 FADH2 => 4 FAD + Dehydrosqualene | cytosol | 1.3.8.2 | sau:SA2348 | -
rxn03094_c: Glycodeoxycholate amidohydrolase | Glycodeoxycholate + H2O <=> Deoxycholate + Glycine | cytosol | 3.5.1.24 | cbb:CLD_2374 | -
rxn19210_c: ASPAROXO-RXN | Glyoxalate + L-Asparagine <=> Glycine + 2-Oxosuccinamate | cytosol | 2.6.1.- | - | -
rxn03095_c: Taurodeoxycholate amidohydrolase | Taurodeoxycholate + H2O <=> Taurine + Deoxycholate | cytosol | 3.5.1.24 | cbb:CLD_2374 | -
rxn34879_c: diacylglycerol kinase (n-C16:0) | 1,2-Diacyl-sn-glycerol dihexadecanoyl + ATP <=> 1,2-dihexadecanoyl-sn-glycerol 3-phosphate + ADP | cytosol | 2.7.1.107 | - | -
rxn08309_c: CDP-diacylglycerol synthetase (n-C16:0) | CTP + 1,2-dihexadecanoyl-sn-glycerol 3-phosphate <=> CDP-1,2-dihexadecanoylglycerol + PPi + H+ | cytosol | 2.7.7.41 | - | -
rxn09111_c: Phosphatidylglycerol synthase (n-C16:0) | Glycerol-3-phosphate + CDP-1,2-dihexadecanoylglycerol <=> CMP + Phosphatidylglycerophosphate dihexadecanoyl | cytosol | 2.7.8.5 | - | -
lipid_rxn: Lipid composition | 0.005 Phosphatidylglycerophosphate dihexadecanoyl + 0.005 Diglucosyl-1,2 dimyristoylglycerol + 0.005 Monoglucosyl-1,2 dimyristoylglycerol + 0.005 Phosphatidylglycerophosphate ditetradecanoyl + 0.005 Phosphatidylglycerol dioctadecanoyl + 0.005 Diglucosyl-1,2 dipalmitoylglycerol + 0.005 Monoglucosyl-1,2 dipalmitoylglycerol => Lipid | cytosol | - | - | -
rxn09126_c: Phospholipase A1 (phosphatidate, n-C16:0) (periplasm) | H2O + 1,2-dihexadecanoyl-sn-glycerol 3-phosphate <=> H+ + Palmitate + 2-hexadecanoyl-sn-glycerol 3-phosphate | cytosol | 3.1.1.32 | - | -
rxn08820_c: Lysophospholipase L2 (2-acylglycerophosphotidate, n-C16:0) | 2-hexadecanoyl-sn-glycerol 3-phosphate + H2O <=> 2 H+ + Glycerol-3-phosphate + Palmitate | cytosol | 3.1.1.5 | - | -
rxn09109_c: Phosphatidylglycerol synthase (n-C14:0) | CDP-1,2-ditetradecanoylglycerol + Glycerol-3-phosphate <=> Phosphatidylglycerophosphate ditetradecanoyl + CMP | cytosol | 2.7.8.5 | - | -
rxn08801_c: Lysophospholipase L1 (2-acylglycerophosphotidate, n-C18:0) (periplasm) | H2O + 1-octadecanoyl-sn-glycerol 3-phosphate <=> H+ + Glycerol-3-phosphate + ocdca | cytosol | 3.1.1.5 | - | -
rxn08818_c: Lysophospholipase L2 (2-acylglycerophosphotidate, n-C14:0) | H2O + 2-tetradecanoyl-sn-glycerol 3-phosphate <=> 2 H+ + Glycerol-3-phosphate + Myristic acid | cytosol | 3.1.1.5 | - | -
rxn09124_c: Phospholipase A1 (phosphatidate, n-C14:0) (periplasm) | H2O + 1,2-ditetradecanoyl-sn-glycerol 3-phosphate <=> 2-tetradecanoyl-sn-glycerol 3-phosphate + H+ + Myristic acid | cytosol | 3.1.1.32 | - | -
rxn09149_c: Phospholipase A2 (phosphatidate, n-C18:0) (periplasm) | 1,2-dioctadecanoyl-sn-glycerol 3-phosphate + H2O <=> ocdca + 1-octadecanoyl-sn-glycerol 3-phosphate + 2 H+ | cytosol | 3.1.1.4 | - | -
rxn06744_c: Udp-N-Acetylmuramoyl-L-Alanyl-Gamma-D-Glutamyl-L-Lysyl-D-Alanyl-D-Alanine Carboxypeptidase | H2O + UDP-N-acetylmuramoyl-L-alanyl-D-glutamyl-L-lysyl-D-alanyl-D-alanine <=> UDP-N-acetylmuramoyl-L-alanyl-D-glutamyl-L-lysyl-D-alanine + D-Alanine | cytosol | 3.4.17.8 | - | -
rxn14121_c: UDP-N-acetylmuramoyl-L-alanyl-gamma-D-glutamyl-L-lysyl-D-alanyl-D-alanine carboxypeptidase | H2O + UDPMurAc(oyl-L-Ala-D-gamma-Glu-L-Lys-D-Ala-D-Ala) <=> D-Alanine + UDP-N-acetylmuramoyl-L-alanyl-D-glutamyl-L-lysyl-D-alanine | cytosol | - | - | -
rxn08295_c: diacylglycerol kinase (n-C14:0) | 1,2-Diacyl-sn-glycerol ditetradecanoyl + ATP <=> 1,2-ditetradecanoyl-sn-glycerol 3-phosphate + ADP | cytosol | 2.7.1.107 | - | -
rxn08200_c: CDP-Diacylglycerol pyrophostatase (n-C14:0) | CDP-1,2-ditetradecanoylglycerol + H2O <=> CMP + H+ + 1,2-ditetradecanoyl-sn-glycerol 3-phosphate | cytosol | 3.6.1.26 | - | -
rxn18910_c: Sodium Pump | 2 K+ [extracellular] + 3 Na+ [extracellular] + H2O [extracellular] + ATP [cytosol] <=> 2 K+ [cytosol] + 3 Na+ [cytosol] + ADP [cytosol] + Phosphate [cytosol] + H+ [cytosol] | several | 3.6.3.9, 7.2.2.l | - | -
dna_rxn: DNA replication | dATP + 0.5 dCTP + TTP + 0.5 dGTP + 4 ATP + H2O => DNA replication + 4 ADP + 4 Phosphate + PPi | cytosol | - | - | -
rxn09615_c: mevalonate kinase (gtp) | GTP + Mevalonic acid <=> GDP + H+ + 5-phosphomevalonate | cytosol | - | - | -
rxn10280_c: palmitoyl-UDP-glucosyltransferase (monoglucosyl) | UDP-glucose + 1,2-Diacyl-sn-glycerol dihexadecanoyl <=> UDP + Monoglucosyl-1,2 dipalmitoylglycerol | cytosol | - | - | -
rxn10271_c: palmitoyl-UDP-glucosyltransferase (diglucosyl) | Monoglucosyl-1,2 dipalmitoylglycerol + UDP-glucose <=> Diglucosyl-1,2 dipalmitoylglycerol + UDP | cytosol | - | - | -
rna_rxn: RNA transcription | 0.5 CTP + 0.5 UTP + 2 ATP + 0.5 GTP + H2O => RNA transcription + 2 ADP + 2 Phosphate + PPi | cytosol | - | - | -
teichoicacid_rxn: Teichoic acid biosynthesis | N-Acetyl-beta-D-mannosaminyl-1,4-N-acetyl-D- glucosaminyldiphosphoundecaprenol + CDPglycerol => Teichoic acid + CMP | cytosol | - | - | -
GmPos_cellwall: Gram positive cell wall biosynthesis | 0.05 Teichoic acid + 1.5 generic peptidoglycan (mass) => Cell Wall polymer | cytosol | - | - | -
peptidoglycan_rxn: Peptidoglycan synthesis | Undecaprenyl-diphospho-N-acetylmuramoyl-(N-acetylglucosamine)-L-alanyl-gamma-D-glutamyl-L-lysyl-D-alanyl-D-alanine + Undecaprenyl-diphospho-N-acetylmuramoyl--N-acetylglucosamine-L-ala-D-glu-meso-2-6-diaminopimeloyl-D-ala-D-ala + 4 ATP + H2O => generic peptidoglycan (mass) + Bactoprenyl diphosphate + 0.5 D-Alanine + 4 ADP + 4 Phosphate | cytosol | - | - | -
rxn00877_c: 2-Methylpropanoyl-CoA CoA-carbonylmutase | Isobutyryl-CoA <=> Butyryl-CoA | cytosol | 5.4.99.13 | - | -
rxn34053_c: Methenyltetrahydrofolate cyclohydrolase | H2O + 5-Methyltetrahydrofolate => 4 H+ + 10-Formyltetrahydrofolate | cytosol | 3.5.4.9 | - | -
rxn10281_c: myristoyl-UDP-glucosyltransferase (monoglucosyl) | UDP-glucose + 1,2-Diacyl-sn-glycerol ditetradecanoyl <=> UDP + Monoglucosyl-1,2 dimyristoylglycerol | cytosol | - | - | -
rxn10272_c: myristoyl-UDP-glucosyltransferase (diglucosyl) | UDP-glucose + Monoglucosyl-1,2 dimyristoylglycerol <=> UDP + Diglucosyl-1,2 dimyristoylglycerol | cytosol | - | - | -
rxn34705_c: Acetyl-Coa Carboxylase (Biotin-Dependent) | Carboxybiotin-carboxyl-carrier protein + Acetyl-CoA <=> Holo-[carboxylase] + Malonyl-CoA | cytosol | 6.4.1.2 | sau:SA1522 or sau:SA1523 | -
rxn10036_c: b-ketoacyl synthetase (n-C16:1) | 13 NADPH + Acetyl-CoA + 19 H+ + 7 Malonyl-CoA <=> 6 H2O + 13 NADP + 8 CoA + 7 CO2 + hexadecenoate | cytosol | - | - | -
rxn10663_c: Fatty acid oxidation (n-C16:1) | hexadecenoate + 7 H2O + ATP + 7 NAD + 8 CoA + 6 FAD <=> 7 NADH + PPi + AMP + 8 Acetyl-CoA + 8 H+ + 6 FADH2 | cytosol | - | - | -
rxn15875_c: acetyl-CoA:phosphinothricin N-acetyltransferase | L-2-Amino-4-(hydroxymethylphosphinyl)butanoate + Acetyl-CoA <=> N-Acetylphinothricin + CoA + H+ | cytosol | 2.3.1.183 | mmw:Mmwyl1_0493 | -
rxn30666_c: FA_Synth | H2O + 7 ATP + 14 NADPH + 8 Acetyl-CoA + 6 H+ => 14 NADP + 7 ADP + 7 Phosphate + 8 CoA + Palmitate | cytosol | - | - | -
cofactor_rxn: Cofactor Pool | 0.005 Mn2+ + 0.005 Mg + 0.005 Ca2+ + 0.005 BIOT + 0.005 PAN + 0.005 Pyridoxol + 0.005 Folate + 0.005 Nicotinamide + 0.005 ABEE + 0.005 Riboflavin + 0.005 Thiamin + 0.005 Co2+ + 0.005 Na+ + 0.005 Fe2+ + 0.005 K+ + 0.005 Cl- + 0.005 Acetyl-CoA + 0.0005 CoA + 0.0005 FAD + 0.005 NAD + 0.005 NADH + 0.005 NADP + 0.005 NADPH + 0.005 ATP + 0.005 ADP + 0.5 Phosphate + 0.005 PPi + 0.005 GTP + 0.005 GDP => Cofactor Pool | cytosol | - | - | -
rxn10106_c: Fatty acid oxidation (octadecanoate) | 8 NADH + PPi + AMP + 9 Acetyl-CoA + 9 H+ + 8 FADH2 => 8 H2O + ATP + 8 NAD + 9 CoA + 8 FAD + ocdca | cytosol | - | - | -
rxn10105_c: Fatty acid oxidation (tetradecanoate) | 6 NADH + PPi + AMP + 7 Acetyl-CoA + 7 H+ + 6 FADH2 => Myristic acid + 6 H2O + ATP + 6 NAD + 7 CoA + 6 FAD | cytosol | - | - | -
rxn34708_c: biotin carboxylase | ATP + H2CO3 + Holo-[carboxylase] <=> ADP + Phosphate + H+ + Carboxybiotin-carboxyl-carrier protein | cytosol | 6.3.4.14 | sau:SA1434 or sau:SA1357 | -
rxn08224_c: cardiolipin hydrolase (periplasm, n-C18:0) | cardiolipin tetraoctadecanoyl + H2O <=> Phosphatidylglycerol dioctadecanoyl + 1,2-dioctadecanoyl-sn-glycerol 3-phosphate | cytosol | - | - | -
rxn08231_c: cardiolipin synthase (periplasmic, n-C18:0) | 2 Phosphatidylglycerol dioctadecanoyl <=> Glycerol + cardiolipin tetraoctadecanoyl | cytosol | - | - | -

Genes: aae:aq_1630, dat:HRM2_10850, sau:SA1526, kst:KSMBR1_2007, spri:SPRI_1275, arm:ART_3754, sav:SAV2200, sau:SA0943-1, sau:SA0944, sau:SA0256, taci:TDSAC_1224, sau:SA1290, dak:DaAHT2_2074, sau:SA1522, sau:SA1523, bcy:Bcer98_3449, slg:SLGD_02235, thl:TEH_17920, bcx:BCA_2566, seqo:SE1039_10170, cdj:BFC22_03470, sah:SaurJH1_1101, sah:SaurJH1_0376, lbh:Lbuc_1998, spet:CEP67_11120, dpm:FNV33_04275, tpz:Tph_c18470, sau:SA1458, sagq:EP23_01240, dfg:B0537_14065, sah:SaurJH1_0548, carc:NY10_1407, sesp:BN6_39490, sah:SaurJH1_1608, sta:STHERM_c19760, sau:SA1348, sau:SA2400, sau:SA2155, sau:SA2182, sau:SA2185, sau:SA2184, elp:P12B_c1661, sah:SaurJH1_2809, sau:SA1336, prd:F7984_04750, fes:HER31_17020, mfol:DXT68_14260, mmw:Mmwyl1_0493, sau:SA0162, sah:SaurJH1_2010, sau:SA1924, sau:SA1346, sah:SaurJH1_2638, swa:A284_10550, mii:BTJ40_11310, bmyo:BG05_2706, pdh:B9T62_06150, sau:SA1859, sau:SA1860, sau:SA2008, pmz:HMPREF0659_A5818, metg:HT051_00430, aoz:HUE56_19560, pmob:HG718_01310, gur:Gura_3828, bju:BJ6T_83700, pcay:FRD00_13355, dfs:HGD76_03640, cyc:PCC7424_2942, sau:SA1845, sau:SA1434, sau:SA1357, ebw:BWG_0239, reh:H16_B1699, bals:HWV54_06770, apai:APAC_0499, wen:wHa_01880, mhor:MSHOH_2111, mev:Metev_1159, rir:BN877_I1276, awa:AA650_14330, gtl:EP073_00665, hmr:Hipma_0333, tjr:TherJR_1765, cad:Curi_c28900, emt:CPZ25_011810, sau:SA1170, rsa:RSal33209_0845, sau:SA0946, sau:SA1349, sau:SA0347, fph:Fphi_1863, sau:SA1449, sau:SA0894, lagg:B0E33_10030, vei:Veis_0353, sau:SA0911, sau:SA0913, sac:SACOL1067, sau:SA0912, sau:SA1465, psf:PSE_3210, rhj:HZY79_12550, sau:SA1184, dtm:BJL86_2650, baco:OXB_0094, sau:SA0123, puv:PUV_23990, nid:NPIRD3C_0021, sau:SA0157, saut:SAI1T1_2019580, bmyc:DJ92_1849, sau:SA1940, sau:SA0131, sau:SA0869, sau:SA2470, pbor:BSF38_00473, bfs:BF9343_2695, sau:SA0202, sau:SA1132, sau:SA1131, sau:SA1608, aprs:BI364_15345, sau:SA0785, llm:llmg_2331, sau:SA1236, sau:SA2348, cbb:CLD_2374